Organism: Homo sapiens
Category: Metabolite Pathway / Metabolic

Description
A triglyceride (TG, triacylglycerol, TAG, or triacylglyceride) is an ester derived from glycerol and three fatty acids. Triglycerides are the main constituents of body fat in humans and other animals, as well as vegetable fat. They are also present in the blood to enable the bidirectional transference of adipose fat and blood glucose from the liver, and are a major component of human skin oils. (Wikipedia) De novo biosynthesis of triglycerides is also known as the phosphatidic acid pathway, and it is mainly associated with the liver and adipose tissue. All membrane-localized enzymes are coloured dark green in the image. First, dihydroxyacetone phosphate (or glycerone phosphate) from glycolysis is used by the cytosolic enzyme glycerol-3-phosphate dehydrogenase [NAD(+)] to synthesize sn-glycerol 3-phosphate. Second, the mitochondrial outer membrane enzyme glycerol-3-phosphate acyltransferase esterifies an acyl-group to the sn-1 position of sn-glycerol 3-phosphate to form 1-acyl-sn-glycerol 3-phosphate (lysophosphatidic acid or LPA). The next three steps are localized to the endoplasmic reticulum membrane. The enzyme 1-acyl-sn-glycerol-3-phosphate acyltransferase converts LPA into phosphatidic acid (1,2-diacyl-sn-glycerol 3-phosphate) by esterifying an acyl-group to the sn-2 position of the glycerol backbone. Next, magnesium-dependent phosphatidate phosphatase catalyzes the conversion of phosphatidic acid into diacylglycerol. Last, the enzyme diacylglycerol O-acyltransferase synthesizes triacylglycerol from diacylglycerol and a fatty acyl-CoA.

Reactions
1. NADH + Dihydroxyacetone phosphate + Hydrogen Ion => NAD + Glycerol 3-phosphate; catalyst: Glycerol-3-phosphate dehydrogenase [NAD(+)], cytoplasmic (GPD1)
2. Isoeicosanoyl-CoA + Glycerol 3-phosphate => Coenzyme A + LPA(i-20:0/0:0); catalyst: Glycerol-3-phosphate acyltransferase 1, mitochondrial (GPAM)
3. Anteisoheptadecanoyl-CoA + LPA(i-20:0/0:0) => Coenzyme A + PA(i-20:0/a-17:0); catalyst: 1-acyl-sn-glycerol-3-phosphate acyltransferase alpha (AGPAT1)
4. Water + PA(i-20:0/a-17:0) => DG(i-20:0/a-17:0/0:0) + Phosphate; catalyst: Phosphatidate phosphatase LPIN1 (LPIN1)
5. Anteisoheneicosanoyl-CoA + DG(i-20:0/a-17:0/0:0) => Coenzyme A + TG(i-20:0/a-17:0/a-21:0); catalyst: Diacylglycerol O-acyltransferase 1 (DGAT1)

Linked pathways
Glycolysis via Dihydroxyacetone phosphate

Proteins
Glycerol-3-phosphate acyltransferase 1, mitochondrial (GPAM, Q9HCL2); Glycerol-3-phosphate dehydrogenase [NAD(+)], cytoplasmic (GPD1, P21695); 1-acyl-sn-glycerol-3-phosphate acyltransferase alpha (AGPAT1, Q99943); Diacylglycerol O-acyltransferase 1 (DGAT1, O75907); Phosphatidate phosphatase LPIN1 (LPIN1, Q14693)

Metabolites
Anteisoheneicosanoyl-CoA; Anteisoheptadecanoyl-CoA; Coenzyme A; DG(i-20:0/a-17:0/0:0); Dihydroxyacetone phosphate; Glycerol 3-phosphate; Hydrogen Ion; Isoeicosanoyl-CoA; LPA(i-20:0/0:0); NAD; NADH; PA(i-20:0/a-17:0); Phosphate; TG(i-20:0/a-17:0/a-21:0); Water

References
PMID 18238778, PMID 21873652, PMID 16214399, PMID 8944226, PMID 24549054, PMID 7772607, PMID 14702039, PMID 17974005

Pathway: De Novo Triacylglycerol Biosynthesis TG(i-20:0/a-17:0/a-21:0) (SMP0040288, PW041192)